AGORA2 Escherichia coli KTE216, a genome-scale metabolic model of Escherichia coli KTE216: subsystems with one or two reactions

Zeatin biosynthesis
- ATP + Dimethylallyl diphosphate + H+ <=> Isopentenyladenosine-5-triphosphate + Diphosphate in the cytosol. 2-Isopentenyl-diphosphate:ATP delta2-isopentenyltransferase, encoded by A177_RS00465 or WP_000764749.1.
- ADP + Dimethylallyl diphosphate + H+ <=> Isopnetenyladenosine-5-diphosphate + Diphosphate in the cytosol. 2-Isopentenyl-diphosphate:ADP delta2-isopentenyltransferase, encoded by A177_RS00465 or WP_000764749.1.

Toluene degradation
- (Hydroxymethylphenyl)succinyl-CoA + NAD+ <=> Benzoylsuccinyl-CoA + H+ + NADH in the cytosol. (3S)-3-Hydroxyacyl-CoA:NAD+ oxidoreductase, encoded by A177_RS04770 or A177_RS21440.
- 4-Methylmuconolactone <=> 3-Methylmuconolactone in the cytosol. 4-Carboxymethyl-4-methylbut-2-en-1,4-olide methylmutase, encoded by WP_001295318.1.

Carbon fixation pathways in prokaryotes
- 3-hydroxypropanoyl-CoA(4-) <=> H2O + acryloyl-CoA(4-) in the cytosol. 3-Hydroxypropionyl-CoA hydro-lyase, encoded by (A177_RS04770 or A177_RS21440 or WP_001059067.1) or (A177_RS08075 or WP_001069461.1).

Glycine, serine and threonine metabolism
- 2-Aminobut-2-enoate + H2O <=> 2-Oxobutanoate + Ammonium in the cytosol. 2-Aminobut-2-enoate aminohydrolase (spontaneous), encoded by A177_RS07740.

Ether lipid metabolism
- Acyl coenzyme A + 1-Alkenylglycerophosphocholine <=> Choline plasmalogen + CoA + H+ in the cytosol. Acyl-CoA:1-O-alk-1-enyl-glycero-3-phosphocholine 2-O-acyltransferase, encoded by WP_001213854.1.

Atrazine degradation
- Biuret + H2O <=> Allophanate + Ammonium in the cytosol. biuret amidohydrolase, encoded by WP_000114984.1 or A177_RS24375.
- Biuret + H2O + H+ <=> CO2 + Ammonium + Urea in the cytosol. Biuret amidohydrolase, encoded by A177_RS24375 or WP_000114984.1.

Transport, extracellular
- Benzamide [extracellular space] <=> Benzamide [periplasm]. Benzamide diffusion extracellular to periplasm, no gene assigned.

C5-branched dibasic acid metabolism
- (3S)-Citryl-CoA <=> Acetyl-CoA + H+ + Oxaloacetate in the cytosol. (3S)-citryl-CoA oxaloacetate-lyase (acetyl-CoA-forming), encoded by WP_000478684.1 or A177_RS12190.

Oxidative phosphorylation
- 2 Ferrocytochrome C + Hydrogen peroxide + 2 H+ => 2 Ferricytochrome c + 2 H2O in the cytosol. Cytochrome c peroxidase (EC 1.11.1.5), encoded by WP_000784836.1.
- H2O + Diphosphate => H+ + 2 phosphate in the cytosol. Inorganic Diphosphatase (EC 3.6.1.1), encoded by WP_000055072.1 or A177_RS18425.

Biosynthesis of siderophore group nonribosomal peptides
- H2O + Isochorismate => 2,3-Dihydro-2,3-dihydroxybenzoate + Pyruvate in the cytosol. isochorismatase (EC 3.3.2.1), encoded by A177_RS14745 or A177_RS21550.
- 2,3-Dihydro-2,3-dihydroxybenzoate + NAD+ <=> 2,3-Dihydroxybenzoate + H+ + NADH in the cytosol. 2,3-dihydro-2,3-dihydroxybenzoate dehydrogenase (EC 1.3.1.28), encoded by A177_RS14740.

Nicotine degradation
- 2,3-Dimethylmalate <=> Propionate + Pyruvate in the cytosol. 2,3-Dimethylmalate pyruvate-lyase, encoded by WP_000639996.1.

Diterpenoid biosynthesis
- 2-Oxoglutarate + Gibberellin A9 + O2 <=> CO2 + Gibberellin A4 + Succinate in the cytosol. (Gibberellin-9),2-oxoglutarate:oxygen oxidoreductase (3beta-hydroxylating), encoded by WP_000004069.1.
- 2-Oxoglutarate + Gibberellin 20 + O2 => CO2 + Gibberellin 1 + Succinate in the cytosol. (Gibberellin-20),2-oxoglutarate:oxygen oxidoreductase (3beta-hydroxylating), encoded by WP_000004069.1.

Heparan sulfate degradation
- H2O + Lactulose => D-Fructose + D-Galactose in the cytosol. B-galactosidase (Lactulose), encoded by 1181762.3.739_12.peg.

tRNA Charging
- L-Glutamyl-tRNA(Glu) + H+ + NADPH => L-Glutamate 1-semialdehyde + NADP+ + tRNA (Glu) in the cytosol. glutamyl-tRNA reductase (EC 1.2.1.70), encoded by A177_RS10595 or WP_001296006.1.
- ATP + L-glutamate + tRNA (Glu) => AMP + L-Glutamyl-tRNA(Glu) + Diphosphate in the cytosol. Glutamyl-tRNA synthetase (EC 6.1.1.17), encoded by A177_RS04565.

Glycosphingolipid metabolism
- gibberellin A1(1-) + H2O => GA2 + D-Galactose in the cytosol. Beta-Galactosidase (EC 3.2.1.23), encoded by A177_RS15835.

Arachidonic acid metabolism
- 5(S)-HPETE(1-) + 2 Reduced glutathione => 5(S)-HETE + Oxidized glutathione + H2O in the cytosol. Glutathione Peroxidase (EC 1.11.1.9), encoded by A177_RS08720 or WP_001154187.1.

Bile acid synthesis
- 3a,7a-Dihydroxy-5b-24-oxocholestanoyl-CoA + CoA => chenodeoxycholoyl coenzyme a + Propanoyl-CoA in the cytosol. Propanoyl Coenzyme A C-Acyltransferase cytosolic, encoded by WP_012896738.1 or A177_RS15850.
- NAD+ + 5beta-cholestane-3alpha,7alpha,26-triol <=> H+ + NADH + 3alpha,7alpha-dihydroxy-5beta-cholestan-26-al in the cytosol. Alcohol Dehydrogenase Bile Acid Biosynthesis, encoded by WP_000061766.1 or A177_RS10415 or WP_000646085.1 or A177_RS18220 or A177_RS15895 or WP_000234742.1 or A177_RS09600 or WP_001058819.1 or A177_RS22825 or WP_000645210.1 or A177_RS14330.

Histone phosphorylation
- Protein serine <=> [Protein]-D-serine in the cytosol. [Protein]-L-serine epimerase, encoded by WP_001312258.1 or A177_RS20810.
- ATP + Protein histidine => ADP + H+ + Protein N-pros-phosphohistidine in the cytosol. ATP:protein-L-histidine N(pi)-phosphotransferase, encoded by A177_RS05220 or A177_RS00740 or WP_000095707.1.

Limonene and pinene degradation
- cis-2-Methyl-5-isopropylhexa-2,5-dienal + H2O + NAD+ <=> cis-2-Methyl-5-isopropylhexa-2,5-dienoic acid + 2 H+ + NADH in the cytosol. cis-2-Methyl-5-isopropylhexa-2,5-dienal dehydrogenase, encoded by WP_001289165.1 or WP_000799949.1 or A177_RS23660.
- H2O + NAD+ + trans-2-Methyl-5-isopropylhexa-2,5-dienal <=> 2 H+ + NADH + trans-2-Methyl-5-isopropylhexa-2,5-dienoic acid in the cytosol. trans-2-Methyl-5-isopropylhexa-2,5-dienal dehydrogenase, encoded by WP_000799949.1 or WP_001289165.1 or A177_RS23660.

Naphthalene degradation
- 2-Methylnaphthalene + Fumarate => Naphthyl-2-methyl-succinic acid in the cytosol. Spore photoproduct lyase (EC 4.1.99.-), encoded by WP_001076989.1.
- Naphthyl-2-methyl-succinic acid + Succinyl-CoA <=> Naphthyl-2-methyl-succinyl-CoA + Succinate in the cytosol. Acetyl-CoA:acetoacetyl-CoA transferase, alpha subunit (EC 2.8.3.8) (EC 2.8.3.-), encoded by (A177_RS20350 or A177_RS05570 or A177_RS08800) and (A177_RS05575 or A177_RS08800 or A177_RS20350).

D-Arginine and D-ornithine metabolism
- Ornithine <=> D-ornithinium(1+) in the cytosol. Ornithine racemase, encoded by A177_RS04770 or A177_RS21440.

Cyanoamino acid metabolism
- (Z)-Phenylacetaldehyde oxime <=> Benzyl cyanide + H2O in the cytosol. (Z)-phenylacetaldehyde-oxime hydro-lyase, encoded by A177_RS20335 or A177_RS10840 or WP_001147314.1 or WP_000197847.1.

CoA catabolism
- H2O + pantetheine => cysteaminium + (R)-Pantothenate in the cytosol. (R)-Pantetheine Amidohydrolase (EC 3.5.1.92), encoded by A177_RS08570 or WP_000368514.1.
- N-[(R)-pantothenoyl]-L-cysteinate + ATP <=> N-((R)-4-Phosphopantothenoyl)-L-cysteine + ADP + H+ in the cytosol. ATP:Pantothenate 4-Phosphotransferase (EC 2.7.1.33), encoded by A177_RS20770.

Lipoate metabolism
- ATP + Lipoate <=> lipoyl-AMP(1-) + Diphosphate in the cytosol. RE1944 (EC 2.3.1.65), encoded by A177_RS17460 or A177_RS17455.

Isoquinoline alkaloid biosynthesis
- 1,2-Dehydroreticulinium + NADPH <=> NADP+ + (R)-Reticuline in the cytosol. (R)-reticuline:NADP+ oxidoreductase, encoded by A177_RS23280.
- S-Adenosyl-L-methionine + Phospholipid olefinic fatty acid <=> S-Adenosyl-L-homocysteine + H+ + Phospholipid methylene fatty acid in the cytosol. S-Adenosyl-L-methionine:unsaturated-phospholipid methyltransferase, encoded by A177_RS14175 or WP_000265973.1 or A177_RS21495.

Carbon fixation in photosynthetic organisms
- H2O + Sedoheptulose 1,7-bisphosphate => phosphate + Sedoheptulose 7-phosphate in the cytosol. Sedoheptulose 1,7-bisphosphate 1-phosphohydrolase, encoded by A177_RS06525.

Selenoamino acid metabolism
- H2O + Se-Adenosylselenohomocysteine => Adenosine + Selenohomocysteine in the cytosol. Se-Adenosylselenohomocysteine Hydrolase (EC 3.3.1.1), encoded by A177_RS21550.
- ATP + H2O + Selenide => AMP + phosphate + Selenophosphate in the cytosol. Selenophosphate Synthase (EC 2.7.9.3), encoded by A177_RS08475 or (WP_001296117.1 or WP_000371927.1).